Glycerolipid metabolism in an organism or community that the file does not name
Subsystem of EcuniculiEcunIII-L (maureencarey/paradigm), a genome-scale metabolic model of an organism or community that the file does not name. It holds 100 reactions and 6 genes.
The model file names no subsystems; reactions are grouped by the subsystem or pathway that their identifiers have in BiGG, VMH, KEGG or MetaCyc, so a group may be only a fragment of its pathway.

1. Alcohol dehydrogenase  glycerol  NADP (ALCD19y), EC 1.1.1.2, 1.1.1.372, 1.1.1.72, 1.1.1.21
   D-Glyceraldehyde + H+ + NADPH => Glycerol + NADP+  (cytoplasm)
   Genes: M970_010810-t41_1-p1

2. Glycerol dehydrogenase  NADP dependent (GLYCDy), EC 1.1.1.156
   Glycerol + NADP+ => Dihydroxyacetone + H+ + NADPH  (cytoplasm)
   Genes: M970_010810-t41_1-p1

3. Glycerol-3-phosphate: acyl-coa acyltransferase (16:0) (G3PAT160_1), EC 2.3.1.15
   Glycerol 3-phosphate + Palmitoyl-CoA (n-C16:0CoA) => 1-hexadecanoyl-sn-glycerol 3-phosphate + CoA  (cytoplasm)
   Genes: M970_100210-t41_1-p1

4. Acyl-CoA: diacylglycerol acyltransferase (18:0) (ACOADAGAT16018111Z180)
   1,2-Diacyl-sn-glycerol (1-hexadecanoyl,2-(11Z)-octadecenoyl, 16:0/18:1(11Z)) + Octadecanoyl-coa => CoA + Triacylglycerol (16:0/18:1(11Z)/18:0)  (cytoplasm)
   Genes: M970_100200-t41_1-p1

5. Triacylglycerol acylhydrolase (16:0/18:1(11Z)/18:0) (TAGAH16018111Z180)
   H2O + Triacylglycerol (16:0/18:1(11Z)/18:0) => 1,2-Diacyl-sn-glycerol (1-hexadecanoyl,2-(11Z)-octadecenoyl, 16:0/18:1(11Z)) + H+ + Octadecanoate (n-C18:0)  (cytoplasm)
   Genes: M970_040230-t41_1-p1

6. Acyl-CoA: diacylglycerol acyltransferase (18:1(11Z)) (ACOADAGAT16018111Z18111Z)
   1,2-Diacyl-sn-glycerol (1-hexadecanoyl,2-(11Z)-octadecenoyl, 16:0/18:1(11Z)) + (11Z)-octadecenoyl-coa => CoA + Triacylglycerol (16:0/18:1(11Z)/18:1(11Z))  (cytoplasm)
   Genes: M970_100200-t41_1-p1

7. Triacylglycerol acylhydrolase (16:0/18:1(11Z)/18:1(11Z)) (TAGAH16018111Z18111Z)
   H2O + Triacylglycerol (16:0/18:1(11Z)/18:1(11Z)) => 1,2-Diacyl-sn-glycerol (1-hexadecanoyl,2-(11Z)-octadecenoyl, 16:0/18:1(11Z)) + H+ + Octadecenoate (n-C18:1)  (cytoplasm)
   Genes: M970_040230-t41_1-p1

8. Acyl-CoA: diacylglycerol acyltransferase (18:1(9Z)) (ACOADAGAT16018111Z1819Z)
   1,2-Diacyl-sn-glycerol (1-hexadecanoyl,2-(11Z)-octadecenoyl, 16:0/18:1(11Z)) + (9Z)-octadecenoyl-coa => CoA + Triacylglycerol (16:0/18:1(11Z)/18:1(9Z))  (cytoplasm)
   Genes: M970_100200-t41_1-p1

9. Triacylglycerol acylhydrolase (16:0/18:1(11Z)/18:1(9Z)) (TAGAH16018111Z1819Z)
   H2O + Triacylglycerol (16:0/18:1(11Z)/18:1(9Z)) => 1,2-Diacyl-sn-glycerol (1-hexadecanoyl,2-(11Z)-octadecenoyl, 16:0/18:1(11Z)) + H+ + Octadecenoate (18:1(9Z))  (cytoplasm)
   Genes: M970_040230-t41_1-p1

10. Acyl-CoA: diacylglycerol acyltransferase (18:3(5Z,9Z,12Z)) (ACOADAGAT16018111Z1835Z9Z12Z)
   1,2-Diacyl-sn-glycerol (1-hexadecanoyl,2-(11Z)-octadecenoyl, 16:0/18:1(11Z)) + Pinolenyl-coa => CoA + Triacylglycerol (16:0/18:1(11Z)/18:3(5Z,9Z,12Z))  (cytoplasm)
   Genes: M970_100200-t41_1-p1

11. Triacylglycerol acylhydrolase (16:0/18:1(11Z)/18:3(5Z,9Z,12Z)) (TAGAH16018111Z1835Z9Z12Z)
   H2O + Triacylglycerol (16:0/18:1(11Z)/18:3(5Z,9Z,12Z)) => 1,2-Diacyl-sn-glycerol (1-hexadecanoyl,2-(11Z)-octadecenoyl, 16:0/18:1(11Z)) + H+ + Pinolenic acid (18:3(5Z,9Z,12Z))  (cytoplasm)
   Genes: M970_040230-t41_1-p1

12. 1,2-diacyl-sn-glycerol acylhydrolase (16:0/18:1(11Z)) (DAGAH16018111Z)
   1,2-Diacyl-sn-glycerol (1-hexadecanoyl,2-(11Z)-octadecenoyl, 16:0/18:1(11Z)) + H2O => H+ + 1-monoacylglycerol (16:0) + Octadecenoate (n-C18:1)  (cytoplasm)
   Genes: M970_040230-t41_1-p1

13. Long-chain acyl-CoA synthetase (18:1(11Z)) (FACOAL18111Z)
   ATP + CoA + Octadecenoate (n-C18:1) => AMP + (11Z)-octadecenoyl-coa + Diphosphate  (cytoplasm)
   Genes: M970_100810-t41_1-p1 or M970_100830-t41_1-p1

14. Acyl-CoA: diacylglycerol acyltransferase (18:1(11Z)) (ACOADAGAT1801819Z18111Z)
   1,2-Diacyl-sn-glycerol (1-octadecanoyl,2-(9Z)-octadecenoyl, 18:0/18:1(9Z)) + (11Z)-octadecenoyl-coa => CoA + Triacylglycerol (18:0/18:1(9Z)/18:1(11Z))  (cytoplasm)
   Genes: M970_100200-t41_1-p1

15. Triacylglycerol acylhydrolase (18:0/18:1(9Z)/18:1(11Z)) (TAGAH1801819Z18111Z)
   H2O + Triacylglycerol (18:0/18:1(9Z)/18:1(11Z)) => 1,2-Diacyl-sn-glycerol (1-octadecanoyl,2-(9Z)-octadecenoyl, 18:0/18:1(9Z)) + H+ + Octadecenoate (n-C18:1)  (cytoplasm)
   Genes: M970_040230-t41_1-p1

16. Acyl-CoA: diacylglycerol acyltransferase (18:4(5Z,9Z,12Z,15Z)) (ACOADAGAT1801819Z1845Z9Z12Z15Z)
   1,2-Diacyl-sn-glycerol (1-octadecanoyl,2-(9Z)-octadecenoyl, 18:0/18:1(9Z)) + Coniferonyl-coa => CoA + Triacylglycerol (18:0/18:1(9Z)/18:4(5Z,9Z,12Z,15Z))  (cytoplasm)
   Genes: M970_100200-t41_1-p1

17. Triacylglycerol acylhydrolase (18:0/18:1(9Z)/18:4(5Z,9Z,12Z,15Z)) (TAGAH1801819Z1845Z9Z12Z15Z)
   H2O + Triacylglycerol (18:0/18:1(9Z)/18:4(5Z,9Z,12Z,15Z)) => 1,2-Diacyl-sn-glycerol (1-octadecanoyl,2-(9Z)-octadecenoyl, 18:0/18:1(9Z)) + Coniferonic acid (18:4(5Z,9Z,12Z,15Z))  (cytoplasm)
   Genes: M970_040230-t41_1-p1

18. 1,2-diacyl-sn-glycerol acylhydrolase (18:0/18:1(9Z)) (DAGAH1801819Z)
   1,2-Diacyl-sn-glycerol (1-octadecanoyl,2-(9Z)-octadecenoyl, 18:0/18:1(9Z)) + H2O => H+ + 1-monoacylglycerol (18:0) + Octadecenoate (18:1(9Z))  (cytoplasm)
   Genes: M970_040230-t41_1-p1

19. Long-chain acyl-CoA synthetase (18:1(9Z)) (FACOAL181_1)
   ATP + CoA + Octadecenoate (18:1(9Z)) => AMP + (9Z)-octadecenoyl-coa + Diphosphate  (cytoplasm)
   Genes: M970_100810-t41_1-p1 or M970_100830-t41_1-p1

20. Acyl-CoA: diacylglycerol acyltransferase (18:1(9Z)) (ACOADAGAT18111Z1819Z1819Z)
   1,2-Diacyl-sn-glycerol (1-(11Z)-octadecenoyl,2-(9Z)-octadecenoyl, 18:1(11Z)/18:1(9Z)) + (9Z)-octadecenoyl-coa => CoA + Triacylglycerol (18:1(11Z)/18:1(9Z)/18:1(9Z))  (cytoplasm)
   Genes: M970_100200-t41_1-p1

21. Triacylglycerol acylhydrolase (18:1(11Z)/18:1(9Z)/18:1(9Z)) (TAGAH18111Z1819Z1819Z)
   H2O + Triacylglycerol (18:1(11Z)/18:1(9Z)/18:1(9Z)) => 1,2-Diacyl-sn-glycerol (1-(11Z)-octadecenoyl,2-(9Z)-octadecenoyl, 18:1(11Z)/18:1(9Z)) + H+ + Octadecenoate (18:1(9Z))  (cytoplasm)
   Genes: M970_040230-t41_1-p1

22. Acyl-CoA: diacylglycerol acyltransferase (18:1(11Z)) (ACOADAGAT18111Z1819Z18111Z)
   1,2-Diacyl-sn-glycerol (1-(11Z)-octadecenoyl,2-(9Z)-octadecenoyl, 18:1(11Z)/18:1(9Z)) + (11Z)-octadecenoyl-coa => CoA + Triacylglycerol (18:1(11Z)/18:1(9Z)/18:1(11Z))  (cytoplasm)
   Genes: M970_100200-t41_1-p1

23. Triacylglycerol acylhydrolase (18:1(11Z)/18:1(9Z)/18:1(11Z)) (TAGAH18111Z1819Z18111Z)
   H2O + Triacylglycerol (18:1(11Z)/18:1(9Z)/18:1(11Z)) => 1,2-Diacyl-sn-glycerol (1-(11Z)-octadecenoyl,2-(9Z)-octadecenoyl, 18:1(11Z)/18:1(9Z)) + H+ + Octadecenoate (n-C18:1)  (cytoplasm)
   Genes: M970_040230-t41_1-p1

24. Acyl-CoA: diacylglycerol acyltransferase (18:4(5Z,9Z,12Z,15Z)) (ACOADAGAT18111Z1819Z1845Z9Z12Z15Z)
   1,2-Diacyl-sn-glycerol (1-(11Z)-octadecenoyl,2-(9Z)-octadecenoyl, 18:1(11Z)/18:1(9Z)) + Coniferonyl-coa => CoA + Triacylglycerol (18:1(11Z)/18:1(9Z)/18:4(5Z,9Z,12Z,15Z))  (cytoplasm)
   Genes: M970_100200-t41_1-p1

25. Triacylglycerol acylhydrolase (18:1(11Z)/18:1(9Z)/18:4(5Z,9Z,12Z,15Z)) (TAGAH18111Z1819Z1845Z9Z12Z15Z)
   H2O + Triacylglycerol (18:1(11Z)/18:1(9Z)/18:4(5Z,9Z,12Z,15Z)) => 1,2-Diacyl-sn-glycerol (1-(11Z)-octadecenoyl,2-(9Z)-octadecenoyl, 18:1(11Z)/18:1(9Z)) + Coniferonic acid (18:4(5Z,9Z,12Z,15Z))  (cytoplasm)
   Genes: M970_040230-t41_1-p1

26. Acyl-CoA: diacylglycerol acyltransferase (18:3(5Z,9Z,12Z)) (ACOADAGAT18111Z1819Z1835Z9Z12Z)
   1,2-Diacyl-sn-glycerol (1-(11Z)-octadecenoyl,2-(9Z)-octadecenoyl, 18:1(11Z)/18:1(9Z)) + Pinolenyl-coa => CoA + Triacylglycerol (18:1(11Z)/18:1(9Z)/18:3(5Z,9Z,12Z))  (cytoplasm)
   Genes: M970_100200-t41_1-p1

27. Triacylglycerol acylhydrolase (18:1(11Z)/18:1(9Z)/18:3(5Z,9Z,12Z)) (TAGAH18111Z1819Z1835Z9Z12Z)
   H2O + Triacylglycerol (18:1(11Z)/18:1(9Z)/18:3(5Z,9Z,12Z)) => 1,2-Diacyl-sn-glycerol (1-(11Z)-octadecenoyl,2-(9Z)-octadecenoyl, 18:1(11Z)/18:1(9Z)) + H+ + Pinolenic acid (18:3(5Z,9Z,12Z))  (cytoplasm)
   Genes: M970_040230-t41_1-p1

28. Acyl-CoA: diacylglycerol acyltransferase (16:0) (ACOADAGAT18111Z1819Z160)
   1,2-Diacyl-sn-glycerol (1-(11Z)-octadecenoyl,2-(9Z)-octadecenoyl, 18:1(11Z)/18:1(9Z)) + Palmitoyl-CoA (n-C16:0CoA) => CoA + Triacylglycerol (18:1(11Z)/18:1(9Z)/16:0)  (cytoplasm)
   Genes: M970_100200-t41_1-p1

29. Triacylglycerol acylhydrolase (18:1(11Z)/18:1(9Z)/16:0) (TAGAH18111Z1819Z160)
   H2O + Triacylglycerol (18:1(11Z)/18:1(9Z)/16:0) => 1,2-Diacyl-sn-glycerol (1-(11Z)-octadecenoyl,2-(9Z)-octadecenoyl, 18:1(11Z)/18:1(9Z)) + H+ + Hexadecanoate (n-C16:0)  (cytoplasm)
   Genes: M970_040230-t41_1-p1

30. Acyl-CoA: diacylglycerol acyltransferase (18:0) (ACOADAGAT18111Z1819Z180)
   1,2-Diacyl-sn-glycerol (1-(11Z)-octadecenoyl,2-(9Z)-octadecenoyl, 18:1(11Z)/18:1(9Z)) + Octadecanoyl-coa => CoA + Triacylglycerol (18:1(11Z)/18:1(9Z)/18:0)  (cytoplasm)
   Genes: M970_100200-t41_1-p1

31. Triacylglycerol acylhydrolase (18:1(11Z)/18:1(9Z)/18:0) (TAGAH18111Z1819Z180)
   H2O + Triacylglycerol (18:1(11Z)/18:1(9Z)/18:0) => 1,2-Diacyl-sn-glycerol (1-(11Z)-octadecenoyl,2-(9Z)-octadecenoyl, 18:1(11Z)/18:1(9Z)) + H+ + Octadecanoate (n-C18:0)  (cytoplasm)
   Genes: M970_040230-t41_1-p1

32. 1,2-diacyl-sn-glycerol acylhydrolase (18:1(11Z)/18:1(9Z)) (DAGAH18111Z1819Z)
   1,2-Diacyl-sn-glycerol (1-(11Z)-octadecenoyl,2-(9Z)-octadecenoyl, 18:1(11Z)/18:1(9Z)) + H2O => H+ + 1-monoacylglycerol (18:1(11Z)) + Octadecenoate (18:1(9Z))  (cytoplasm)
   Genes: M970_040230-t41_1-p1

33. Long-chain acyl-CoA synthetase (18:0) (FACOAL180_1)
   ATP + CoA + Octadecanoate (n-C18:0) => AMP + Octadecanoyl-coa + Diphosphate  (cytoplasm)
   Genes: M970_100810-t41_1-p1 or M970_100830-t41_1-p1

34. Acyl-CoA: diacylglycerol acyltransferase (18:0) (ACOADAGAT1601819Z180)
   1,2-Diacyl-sn-glycerol (1-hexadecanoyl,2-(9Z)-octadecenoyl, 16:0/18:1(9Z)) + Octadecanoyl-coa => CoA + Triacylglycerol (16:0/18:1(9Z)/18:0)  (cytoplasm)
   Genes: M970_100200-t41_1-p1

35. Triacylglycerol acylhydrolase (16:0/18:1(9Z)/18:0) (TAGAH1601819Z180)
   H2O + Triacylglycerol (16:0/18:1(9Z)/18:0) => 1,2-Diacyl-sn-glycerol (1-hexadecanoyl,2-(9Z)-octadecenoyl, 16:0/18:1(9Z)) + H+ + Octadecanoate (n-C18:0)  (cytoplasm)
   Genes: M970_040230-t41_1-p1

36. Acyl-CoA: diacylglycerol acyltransferase (18:1(11Z)) (ACOADAGAT1601819Z18111Z)
   1,2-Diacyl-sn-glycerol (1-hexadecanoyl,2-(9Z)-octadecenoyl, 16:0/18:1(9Z)) + (11Z)-octadecenoyl-coa => CoA + Triacylglycerol (16:0/18:1(9Z)/18:1(11Z))  (cytoplasm)
   Genes: M970_100200-t41_1-p1

37. Triacylglycerol acylhydrolase (16:0/18:1(9Z)/18:1(11Z)) (TAGAH1601819Z18111Z)
   H2O + Triacylglycerol (16:0/18:1(9Z)/18:1(11Z)) => 1,2-Diacyl-sn-glycerol (1-hexadecanoyl,2-(9Z)-octadecenoyl, 16:0/18:1(9Z)) + H+ + Octadecenoate (n-C18:1)  (cytoplasm)
   Genes: M970_040230-t41_1-p1

38. Acyl-CoA: diacylglycerol acyltransferase (18:1(9Z)) (ACOADAGAT1601819Z1819Z)
   1,2-Diacyl-sn-glycerol (1-hexadecanoyl,2-(9Z)-octadecenoyl, 16:0/18:1(9Z)) + (9Z)-octadecenoyl-coa => CoA + Triacylglycerol (16:0/18:1(9Z)/18:1(9Z))  (cytoplasm)
   Genes: M970_100200-t41_1-p1

39. Triacylglycerol acylhydrolase (16:0/18:1(9Z)/18:1(9Z)) (TAGAH1601819Z1819Z)
   H2O + Triacylglycerol (16:0/18:1(9Z)/18:1(9Z)) => 1,2-Diacyl-sn-glycerol (1-hexadecanoyl,2-(9Z)-octadecenoyl, 16:0/18:1(9Z)) + H+ + Octadecenoate (18:1(9Z))  (cytoplasm)
   Genes: M970_040230-t41_1-p1

40. Acyl-CoA: diacylglycerol acyltransferase (18:3(5Z,9Z,12Z)) (ACOADAGAT1601819Z1835Z9Z12Z)
   1,2-Diacyl-sn-glycerol (1-hexadecanoyl,2-(9Z)-octadecenoyl, 16:0/18:1(9Z)) + Pinolenyl-coa => CoA + Triacylglycerol (16:0/18:1(9Z)/18:3(5Z,9Z,12Z))  (cytoplasm)
   Genes: M970_100200-t41_1-p1

41. Triacylglycerol acylhydrolase (16:0/18:1(9Z)/18:3(5Z,9Z,12Z)) (TAGAH1601819Z1835Z9Z12Z)
   H2O + Triacylglycerol (16:0/18:1(9Z)/18:3(5Z,9Z,12Z)) => 1,2-Diacyl-sn-glycerol (1-hexadecanoyl,2-(9Z)-octadecenoyl, 16:0/18:1(9Z)) + H+ + Pinolenic acid (18:3(5Z,9Z,12Z))  (cytoplasm)
   Genes: M970_040230-t41_1-p1

42. Acyl-CoA: diacylglycerol acyltransferase (18:4(5Z,9Z,12Z,15Z)) (ACOADAGAT1601819Z1845Z9Z12Z15Z)
   1,2-Diacyl-sn-glycerol (1-hexadecanoyl,2-(9Z)-octadecenoyl, 16:0/18:1(9Z)) + Coniferonyl-coa => CoA + Triacylglycerol (16:0/18:1(9Z)/18:4(5Z,9Z,12Z,15Z))  (cytoplasm)
   Genes: M970_100200-t41_1-p1

43. Triacylglycerol acylhydrolase (16:0/18:1(9Z)/18:4(5Z,9Z,12Z,15Z)) (TAGAH1601819Z1845Z9Z12Z15Z)
   H2O + Triacylglycerol (16:0/18:1(9Z)/18:4(5Z,9Z,12Z,15Z)) => 1,2-Diacyl-sn-glycerol (1-hexadecanoyl,2-(9Z)-octadecenoyl, 16:0/18:1(9Z)) + Coniferonic acid (18:4(5Z,9Z,12Z,15Z))  (cytoplasm)
   Genes: M970_040230-t41_1-p1

44. Acyl-CoA: diacylglycerol acyltransferase (16:0) (ACOADAGAT1601819Z160)
   1,2-Diacyl-sn-glycerol (1-hexadecanoyl,2-(9Z)-octadecenoyl, 16:0/18:1(9Z)) + Palmitoyl-CoA (n-C16:0CoA) => CoA + Triacylglycerol (16:0/18:1(9Z)/16:0)  (cytoplasm)
   Genes: M970_100200-t41_1-p1

45. Triacylglycerol acylhydrolase (16:0/18:1(9Z)/16:0) (TAGAH1601819Z160)
   H2O + Triacylglycerol (16:0/18:1(9Z)/16:0) => 1,2-Diacyl-sn-glycerol (1-hexadecanoyl,2-(9Z)-octadecenoyl, 16:0/18:1(9Z)) + H+ + Hexadecanoate (n-C16:0)  (cytoplasm)
   Genes: M970_040230-t41_1-p1

46. 1,2-diacyl-sn-glycerol acylhydrolase (16:0/18:1(9Z)) (DAGAH1601819Z)
   1,2-Diacyl-sn-glycerol (1-hexadecanoyl,2-(9Z)-octadecenoyl, 16:0/18:1(9Z)) + H2O => H+ + 1-monoacylglycerol (16:0) + Octadecenoate (18:1(9Z))  (cytoplasm)
   Genes: M970_040230-t41_1-p1

47. Glycerol-3-phosphate: acyl-coa acyltransferase (18:0) (G3PAT180_1)
   Glycerol 3-phosphate + Octadecanoyl-coa => 1-octadecanoyl-sn-glycerol 3-phosphate + CoA  (cytoplasm)
   Genes: M970_100210-t41_1-p1

48. Acyl-CoA: diacylglycerol acyltransferase (18:0) (ACOADAGAT1819Z1819Z180)
   1,2-Diacyl-sn-glycerol (1,2-di-(9Z)-octadecenoyl, 18:1(9Z)/18:1(9Z)) + Octadecanoyl-coa => CoA + Triacylglycerol (18:1(9Z)/18:1(9Z)/18:0)  (cytoplasm)
   Genes: M970_100200-t41_1-p1

49. Triacylglycerol acylhydrolase (18:1(9Z)/18:1(9Z)/18:0) (TAGAH1819Z1819Z180)
   H2O + Triacylglycerol (18:1(9Z)/18:1(9Z)/18:0) => 1,2-Diacyl-sn-glycerol (1,2-di-(9Z)-octadecenoyl, 18:1(9Z)/18:1(9Z)) + H+ + Octadecanoate (n-C18:0)  (cytoplasm)
   Genes: M970_040230-t41_1-p1

50. Acyl-CoA: diacylglycerol acyltransferase (18:1(11Z)) (ACOADAGAT1819Z1819Z18111Z)
   1,2-Diacyl-sn-glycerol (1,2-di-(9Z)-octadecenoyl, 18:1(9Z)/18:1(9Z)) + (11Z)-octadecenoyl-coa => CoA + Triacylglycerol (18:1(9Z)/18:1(9Z)/18:1(11Z))  (cytoplasm)
   Genes: M970_100200-t41_1-p1

51. Triacylglycerol acylhydrolase (18:1(9Z)/18:1(9Z)/18:1(11Z)) (TAGAH1819Z1819Z18111Z)
   H2O + Triacylglycerol (18:1(9Z)/18:1(9Z)/18:1(11Z)) => 1,2-Diacyl-sn-glycerol (1,2-di-(9Z)-octadecenoyl, 18:1(9Z)/18:1(9Z)) + H+ + Octadecenoate (n-C18:1)  (cytoplasm)
   Genes: M970_040230-t41_1-p1

52. Acyl-CoA: diacylglycerol acyltransferase (18:1(9Z)) (ACOADAGAT1819Z1819Z1819Z)
   1,2-Diacyl-sn-glycerol (1,2-di-(9Z)-octadecenoyl, 18:1(9Z)/18:1(9Z)) + (9Z)-octadecenoyl-coa => CoA + Triacylglycerol (18:1(9Z)/18:1(9Z)/18:1(9Z))  (cytoplasm)
   Genes: M970_100200-t41_1-p1

53. Triacylglycerol acylhydrolase (18:1(9Z)/18:1(9Z)/18:1(9Z)) (TAGAH1819Z1819Z1819Z)
   H2O + Triacylglycerol (18:1(9Z)/18:1(9Z)/18:1(9Z)) => 1,2-Diacyl-sn-glycerol (1,2-di-(9Z)-octadecenoyl, 18:1(9Z)/18:1(9Z)) + H+ + Octadecenoate (18:1(9Z))  (cytoplasm)
   Genes: M970_040230-t41_1-p1

54. Acyl-CoA: diacylglycerol acyltransferase (18:3(5Z,9Z,12Z)) (ACOADAGAT1819Z1819Z1835Z9Z12Z)
   1,2-Diacyl-sn-glycerol (1,2-di-(9Z)-octadecenoyl, 18:1(9Z)/18:1(9Z)) + Pinolenyl-coa => CoA + Triacylglycerol (18:1(9Z)/18:1(9Z)/18:3(5Z,9Z,12Z))  (cytoplasm)
   Genes: M970_100200-t41_1-p1

55. Triacylglycerol acylhydrolase (18:1(9Z)/18:1(9Z)/18:3(5Z,9Z,12Z)) (TAGAH1819Z1819Z1835Z9Z12Z)
   H2O + Triacylglycerol (18:1(9Z)/18:1(9Z)/18:3(5Z,9Z,12Z)) => 1,2-Diacyl-sn-glycerol (1,2-di-(9Z)-octadecenoyl, 18:1(9Z)/18:1(9Z)) + H+ + Pinolenic acid (18:3(5Z,9Z,12Z))  (cytoplasm)
   Genes: M970_040230-t41_1-p1

56. Acyl-CoA: diacylglycerol acyltransferase (16:0) (ACOADAGAT1819Z1819Z160)
   1,2-Diacyl-sn-glycerol (1,2-di-(9Z)-octadecenoyl, 18:1(9Z)/18:1(9Z)) + Palmitoyl-CoA (n-C16:0CoA) => CoA + Triacylglycerol (18:1(9Z)/18:1(9Z)/16:0)  (cytoplasm)
   Genes: M970_100200-t41_1-p1

57. Triacylglycerol acylhydrolase (18:1(9Z)/18:1(9Z)/16:0) (TAGAH1819Z1819Z160)
   H2O + Triacylglycerol (18:1(9Z)/18:1(9Z)/16:0) => 1,2-Diacyl-sn-glycerol (1,2-di-(9Z)-octadecenoyl, 18:1(9Z)/18:1(9Z)) + H+ + Hexadecanoate (n-C16:0)  (cytoplasm)
   Genes: M970_040230-t41_1-p1

58. Acyl-CoA: diacylglycerol acyltransferase (18:4(5Z,9Z,12Z,15Z)) (ACOADAGAT1819Z1819Z1845Z9Z12Z15Z)
   1,2-Diacyl-sn-glycerol (1,2-di-(9Z)-octadecenoyl, 18:1(9Z)/18:1(9Z)) + Coniferonyl-coa => CoA + Triacylglycerol (18:1(9Z)/18:1(9Z)/18:4(5Z,9Z,12Z,15Z))  (cytoplasm)
   Genes: M970_100200-t41_1-p1

59. Triacylglycerol acylhydrolase (18:1(9Z)/18:1(9Z)/18:4(5Z,9Z,12Z,15Z)) (TAGAH1819Z1819Z1845Z9Z12Z15Z)
   H2O + Triacylglycerol (18:1(9Z)/18:1(9Z)/18:4(5Z,9Z,12Z,15Z)) => 1,2-Diacyl-sn-glycerol (1,2-di-(9Z)-octadecenoyl, 18:1(9Z)/18:1(9Z)) + Coniferonic acid (18:4(5Z,9Z,12Z,15Z))  (cytoplasm)
   Genes: M970_040230-t41_1-p1

60. 1,2-diacyl-sn-glycerol acylhydrolase (18:1(9Z)/18:1(9Z)) (DAGAH1819Z1819Z)
   1,2-Diacyl-sn-glycerol (1,2-di-(9Z)-octadecenoyl, 18:1(9Z)/18:1(9Z)) + H2O => H+ + 1-monoacylglycerol (18:1(9Z)) + Octadecenoate (18:1(9Z))  (cytoplasm)
   Genes: M970_040230-t41_1-p1

61. Acyl-CoA: diacylglycerol acyltransferase (18:0) (ACOADAGAT18111Z18111Z180)
   1,2-Diacyl-sn-glycerol (1,2-di-(11Z)-octadecenoyl, 18:1(11Z)/18:1(11Z)) + Octadecanoyl-coa => CoA + Triacylglycerol (18:1(11Z)/18:1(11Z)/18:0)  (cytoplasm)
   Genes: M970_100200-t41_1-p1

62. Triacylglycerol acylhydrolase (18:1(11Z)/18:1(11Z)/18:0) (TAGAH18111Z18111Z180)
   H2O + Triacylglycerol (18:1(11Z)/18:1(11Z)/18:0) => 1,2-Diacyl-sn-glycerol (1,2-di-(11Z)-octadecenoyl, 18:1(11Z)/18:1(11Z)) + H+ + Octadecanoate (n-C18:0)  (cytoplasm)
   Genes: M970_040230-t41_1-p1

63. Acyl-CoA: diacylglycerol acyltransferase (16:0) (ACOADAGAT18111Z18111Z160)
   1,2-Diacyl-sn-glycerol (1,2-di-(11Z)-octadecenoyl, 18:1(11Z)/18:1(11Z)) + Palmitoyl-CoA (n-C16:0CoA) => CoA + Triacylglycerol (18:1(11Z)/18:1(11Z)/16:0)  (cytoplasm)
   Genes: M970_100200-t41_1-p1

64. Triacylglycerol acylhydrolase (18:1(11Z)/18:1(11Z)/16:0) (TAGAH18111Z18111Z160)
   H2O + Triacylglycerol (18:1(11Z)/18:1(11Z)/16:0) => 1,2-Diacyl-sn-glycerol (1,2-di-(11Z)-octadecenoyl, 18:1(11Z)/18:1(11Z)) + H+ + Hexadecanoate (n-C16:0)  (cytoplasm)
   Genes: M970_040230-t41_1-p1

65. 1,2-diacyl-sn-glycerol acylhydrolase (18:1(11Z)/18:1(11Z)) (DAGAH18111Z18111Z)
   1,2-Diacyl-sn-glycerol (1,2-di-(11Z)-octadecenoyl, 18:1(11Z)/18:1(11Z)) + H2O => H+ + 1-monoacylglycerol (18:1(11Z)) + Octadecenoate (n-C18:1)  (cytoplasm)
   Genes: M970_040230-t41_1-p1

66. Acyl-CoA: diacylglycerol acyltransferase (18:1(9Z)) (ACOADAGAT18111Z18111Z1819Z)
   1,2-Diacyl-sn-glycerol (1,2-di-(11Z)-octadecenoyl, 18:1(11Z)/18:1(11Z)) + (9Z)-octadecenoyl-coa => CoA + Triacylglycerol (18:1(11Z)/18:1(11Z)/18:1(9Z))  (cytoplasm)
   Genes: M970_100200-t41_1-p1

67. Triacylglycerol acylhydrolase (18:1(11Z)/18:1(11Z)/18:1(9Z)) (TAGAH18111Z18111Z1819Z)
   H2O + Triacylglycerol (18:1(11Z)/18:1(11Z)/18:1(9Z)) => 1,2-Diacyl-sn-glycerol (1,2-di-(11Z)-octadecenoyl, 18:1(11Z)/18:1(11Z)) + H+ + Octadecenoate (18:1(9Z))  (cytoplasm)
   Genes: M970_040230-t41_1-p1

68. Acyl-CoA: diacylglycerol acyltransferase (18:4(5Z,9Z,12Z,15Z)) (ACOADAGAT18111Z18111Z1845Z9Z12Z15Z)
   1,2-Diacyl-sn-glycerol (1,2-di-(11Z)-octadecenoyl, 18:1(11Z)/18:1(11Z)) + Coniferonyl-coa => CoA + Triacylglycerol (18:1(11Z)/18:1(11Z)/18:4(5Z,9Z,12Z,15Z))  (cytoplasm)
   Genes: M970_100200-t41_1-p1

69. Triacylglycerol acylhydrolase (18:1(11Z)/18:1(11Z)/18:4(5Z,9Z,12Z,15Z)) (TAGAH18111Z18111Z1845Z9Z12Z15Z)
   H2O + Triacylglycerol (18:1(11Z)/18:1(11Z)/18:4(5Z,9Z,12Z,15Z)) => 1,2-Diacyl-sn-glycerol (1,2-di-(11Z)-octadecenoyl, 18:1(11Z)/18:1(11Z)) + Coniferonic acid (18:4(5Z,9Z,12Z,15Z))  (cytoplasm)
   Genes: M970_040230-t41_1-p1

70. Acyl-CoA: diacylglycerol acyltransferase (18:1(11Z)) (ACOADAGAT18111Z18111Z18111Z)
   1,2-Diacyl-sn-glycerol (1,2-di-(11Z)-octadecenoyl, 18:1(11Z)/18:1(11Z)) + (11Z)-octadecenoyl-coa => CoA + Triacylglycerol (18:1(11Z)/18:1(11Z)/18:1(11Z))  (cytoplasm)
   Genes: M970_100200-t41_1-p1

71. Triacylglycerol acylhydrolase (18:1(11Z)/18:1(11Z)/18:1(11Z)) (TAGAH18111Z18111Z18111Z)
   H2O + Triacylglycerol (18:1(11Z)/18:1(11Z)/18:1(11Z)) => 1,2-Diacyl-sn-glycerol (1,2-di-(11Z)-octadecenoyl, 18:1(11Z)/18:1(11Z)) + H+ + Octadecenoate (n-C18:1)  (cytoplasm)
   Genes: M970_040230-t41_1-p1

72. Acyl-CoA: diacylglycerol acyltransferase (18:3(5Z,9Z,12Z)) (ACOADAGAT18111Z18111Z1835Z9Z12Z)
   1,2-Diacyl-sn-glycerol (1,2-di-(11Z)-octadecenoyl, 18:1(11Z)/18:1(11Z)) + Pinolenyl-coa => CoA + Triacylglycerol (18:1(11Z)/18:1(11Z)/18:3(5Z,9Z,12Z))  (cytoplasm)
   Genes: M970_100200-t41_1-p1

73. Triacylglycerol acylhydrolase (18:1(11Z)/18:1(11Z)/18:3(5Z,9Z,12Z)) (TAGAH18111Z18111Z1835Z9Z12Z)
   H2O + Triacylglycerol (18:1(11Z)/18:1(11Z)/18:3(5Z,9Z,12Z)) => 1,2-Diacyl-sn-glycerol (1,2-di-(11Z)-octadecenoyl, 18:1(11Z)/18:1(11Z)) + H+ + Pinolenic acid (18:3(5Z,9Z,12Z))  (cytoplasm)
   Genes: M970_040230-t41_1-p1

74. Acyl-CoA: diacylglycerol acyltransferase (18:0) (ACOADAGAT1819Z18111Z180)
   1,2-Diacyl-sn-glycerol (1-(9Z)-octadecenoyl,2-(11Z)-octadecenoyl, 18:1(9Z)/18:1(11Z)) + Octadecanoyl-coa => CoA + Triacylglycerol (18:1(9Z)/18:1(11Z)/18:0)  (cytoplasm)
   Genes: M970_100200-t41_1-p1

75. Triacylglycerol acylhydrolase (18:1(9Z)/18:1(11Z)/18:0) (TAGAH1819Z18111Z180)
   H2O + Triacylglycerol (18:1(9Z)/18:1(11Z)/18:0) => 1,2-Diacyl-sn-glycerol (1-(9Z)-octadecenoyl,2-(11Z)-octadecenoyl, 18:1(9Z)/18:1(11Z)) + H+ + Octadecanoate (n-C18:0)  (cytoplasm)
   Genes: M970_040230-t41_1-p1

76. Acyl-CoA: diacylglycerol acyltransferase (18:4(5Z,9Z,12Z,15Z)) (ACOADAGAT1819Z18111Z1845Z9Z12Z15Z)
   1,2-Diacyl-sn-glycerol (1-(9Z)-octadecenoyl,2-(11Z)-octadecenoyl, 18:1(9Z)/18:1(11Z)) + Coniferonyl-coa => CoA + Triacylglycerol (18:1(9Z)/18:1(11Z)/18:4(5Z,9Z,12Z,15Z))  (cytoplasm)
   Genes: M970_100200-t41_1-p1

77. Triacylglycerol acylhydrolase (18:1(9Z)/18:1(11Z)/18:4(5Z,9Z,12Z,15Z)) (TAGAH1819Z18111Z1845Z9Z12Z15Z)
   H2O + Triacylglycerol (18:1(9Z)/18:1(11Z)/18:4(5Z,9Z,12Z,15Z)) => 1,2-Diacyl-sn-glycerol (1-(9Z)-octadecenoyl,2-(11Z)-octadecenoyl, 18:1(9Z)/18:1(11Z)) + Coniferonic acid (18:4(5Z,9Z,12Z,15Z))  (cytoplasm)
   Genes: M970_040230-t41_1-p1

78. Acyl-CoA: diacylglycerol acyltransferase (18:1(9Z)) (ACOADAGAT1819Z18111Z1819Z)
   1,2-Diacyl-sn-glycerol (1-(9Z)-octadecenoyl,2-(11Z)-octadecenoyl, 18:1(9Z)/18:1(11Z)) + (9Z)-octadecenoyl-coa => CoA + Triacylglycerol (18:1(9Z)/18:1(11Z)/18:1(9Z))  (cytoplasm)
   Genes: M970_100200-t41_1-p1

79. Triacylglycerol acylhydrolase (18:1(9Z)/18:1(11Z)/18:1(9Z)) (TAGAH1819Z18111Z1819Z)
   H2O + Triacylglycerol (18:1(9Z)/18:1(11Z)/18:1(9Z)) => 1,2-Diacyl-sn-glycerol (1-(9Z)-octadecenoyl,2-(11Z)-octadecenoyl, 18:1(9Z)/18:1(11Z)) + H+ + Octadecenoate (18:1(9Z))  (cytoplasm)
   Genes: M970_040230-t41_1-p1

80. Acyl-CoA: diacylglycerol acyltransferase (18:3(5Z,9Z,12Z)) (ACOADAGAT1819Z18111Z1835Z9Z12Z)
   1,2-Diacyl-sn-glycerol (1-(9Z)-octadecenoyl,2-(11Z)-octadecenoyl, 18:1(9Z)/18:1(11Z)) + Pinolenyl-coa => CoA + Triacylglycerol (18:1(9Z)/18:1(11Z)/18:3(5Z,9Z,12Z))  (cytoplasm)
   Genes: M970_100200-t41_1-p1

81. Triacylglycerol acylhydrolase (18:1(9Z)/18:1(11Z)/18:3(5Z,9Z,12Z)) (TAGAH1819Z18111Z1835Z9Z12Z)
   H2O + Triacylglycerol (18:1(9Z)/18:1(11Z)/18:3(5Z,9Z,12Z)) => 1,2-Diacyl-sn-glycerol (1-(9Z)-octadecenoyl,2-(11Z)-octadecenoyl, 18:1(9Z)/18:1(11Z)) + H+ + Pinolenic acid (18:3(5Z,9Z,12Z))  (cytoplasm)
   Genes: M970_040230-t41_1-p1

82. 1,2-diacyl-sn-glycerol acylhydrolase (18:1(9Z)/18:1(11Z)) (DAGAH1819Z18111Z)
   1,2-Diacyl-sn-glycerol (1-(9Z)-octadecenoyl,2-(11Z)-octadecenoyl, 18:1(9Z)/18:1(11Z)) + H2O => H+ + 1-monoacylglycerol (18:1(9Z)) + Octadecenoate (n-C18:1)  (cytoplasm)
   Genes: M970_040230-t41_1-p1

83. Acyl-CoA: diacylglycerol acyltransferase (16:0) (ACOADAGAT1819Z18111Z160)
   1,2-Diacyl-sn-glycerol (1-(9Z)-octadecenoyl,2-(11Z)-octadecenoyl, 18:1(9Z)/18:1(11Z)) + Palmitoyl-CoA (n-C16:0CoA) => CoA + Triacylglycerol (18:1(9Z)/18:1(11Z)/16:0)  (cytoplasm)
   Genes: M970_100200-t41_1-p1

84. Triacylglycerol acylhydrolase (18:1(9Z)/18:1(11Z)/16:0) (TAGAH1819Z18111Z160)
   H2O + Triacylglycerol (18:1(9Z)/18:1(11Z)/16:0) => 1,2-Diacyl-sn-glycerol (1-(9Z)-octadecenoyl,2-(11Z)-octadecenoyl, 18:1(9Z)/18:1(11Z)) + H+ + Hexadecanoate (n-C16:0)  (cytoplasm)
   Genes: M970_040230-t41_1-p1

85. Acyl-CoA: diacylglycerol acyltransferase (18:1(11Z)) (ACOADAGAT1819Z18111Z18111Z)
   1,2-Diacyl-sn-glycerol (1-(9Z)-octadecenoyl,2-(11Z)-octadecenoyl, 18:1(9Z)/18:1(11Z)) + (11Z)-octadecenoyl-coa => CoA + Triacylglycerol (18:1(9Z)/18:1(11Z)/18:1(11Z))  (cytoplasm)
   Genes: M970_100200-t41_1-p1

86. Triacylglycerol acylhydrolase (18:1(9Z)/18:1(11Z)/18:1(11Z)) (TAGAH1819Z18111Z18111Z)
   H2O + Triacylglycerol (18:1(9Z)/18:1(11Z)/18:1(11Z)) => 1,2-Diacyl-sn-glycerol (1-(9Z)-octadecenoyl,2-(11Z)-octadecenoyl, 18:1(9Z)/18:1(11Z)) + H+ + Octadecenoate (n-C18:1)  (cytoplasm)
   Genes: M970_040230-t41_1-p1

87. Acyl-CoA: diacylglycerol acyltransferase (18:0) (ACOADAGAT1801819Z180)
   1,2-Diacyl-sn-glycerol (1-octadecanoyl,2-(9Z)-octadecenoyl, 18:0/18:1(9Z)) + Octadecanoyl-coa => CoA + Triacylglycerol (18:0/18:1(9Z)/18:0)  (cytoplasm)
   Genes: M970_100200-t41_1-p1

88. Triacylglycerol acylhydrolase (18:0/18:1(9Z)/18:0) (TAGAH1801819Z180)
   H2O + Triacylglycerol (18:0/18:1(9Z)/18:0) => 1,2-Diacyl-sn-glycerol (1-octadecanoyl,2-(9Z)-octadecenoyl, 18:0/18:1(9Z)) + H+ + Octadecanoate (n-C18:0)  (cytoplasm)
   Genes: M970_040230-t41_1-p1

89. Acyl-CoA: diacylglycerol acyltransferase (16:0) (ACOADAGAT1801819Z160)
   1,2-Diacyl-sn-glycerol (1-octadecanoyl,2-(9Z)-octadecenoyl, 18:0/18:1(9Z)) + Palmitoyl-CoA (n-C16:0CoA) => CoA + Triacylglycerol (18:0/18:1(9Z)/16:0)  (cytoplasm)
   Genes: M970_100200-t41_1-p1

90. Triacylglycerol acylhydrolase (18:0/18:1(9Z)/16:0) (TAGAH1801819Z160)
   H2O + Triacylglycerol (18:0/18:1(9Z)/16:0) => 1,2-Diacyl-sn-glycerol (1-octadecanoyl,2-(9Z)-octadecenoyl, 18:0/18:1(9Z)) + H+ + Hexadecanoate (n-C16:0)  (cytoplasm)
   Genes: M970_040230-t41_1-p1

91. Acyl-CoA: diacylglycerol acyltransferase (18:1(9Z)) (ACOADAGAT1801819Z1819Z)
   1,2-Diacyl-sn-glycerol (1-octadecanoyl,2-(9Z)-octadecenoyl, 18:0/18:1(9Z)) + (9Z)-octadecenoyl-coa => CoA + Triacylglycerol (18:0/18:1(9Z)/18:1(9Z))  (cytoplasm)
   Genes: M970_100200-t41_1-p1

92. Triacylglycerol acylhydrolase (18:0/18:1(9Z)/18:1(9Z)) (TAGAH1801819Z1819Z)
   H2O + Triacylglycerol (18:0/18:1(9Z)/18:1(9Z)) => 1,2-Diacyl-sn-glycerol (1-octadecanoyl,2-(9Z)-octadecenoyl, 18:0/18:1(9Z)) + H+ + Octadecenoate (18:1(9Z))  (cytoplasm)
   Genes: M970_040230-t41_1-p1

93. Acyl-CoA: diacylglycerol acyltransferase (18:3(5Z,9Z,12Z)) (ACOADAGAT1801819Z1835Z9Z12Z)
   1,2-Diacyl-sn-glycerol (1-octadecanoyl,2-(9Z)-octadecenoyl, 18:0/18:1(9Z)) + Pinolenyl-coa => CoA + Triacylglycerol (18:0/18:1(9Z)/18:3(5Z,9Z,12Z))  (cytoplasm)
   Genes: M970_100200-t41_1-p1

94. Triacylglycerol acylhydrolase (18:0/18:1(9Z)/18:3(5Z,9Z,12Z)) (TAGAH1801819Z1835Z9Z12Z)
   H2O + Triacylglycerol (18:0/18:1(9Z)/18:3(5Z,9Z,12Z)) => 1,2-Diacyl-sn-glycerol (1-octadecanoyl,2-(9Z)-octadecenoyl, 18:0/18:1(9Z)) + H+ + Pinolenic acid (18:3(5Z,9Z,12Z))  (cytoplasm)
   Genes: M970_040230-t41_1-p1

95. Glycerol-3-phosphate: acyl-coa acyltransferase (18:1(9Z)) (G3PAT1819Z)
   Glycerol 3-phosphate + (9Z)-octadecenoyl-coa => 1-octadec-9-enoyl-sn-glycerol 3-phosphate + CoA  (cytoplasm)
   Genes: M970_100210-t41_1-p1

96. Glycerol-3-phosphate: acyl-coa acyltransferase (18:1(11Z)) (G3PAT181_1)
   Glycerol 3-phosphate + (11Z)-octadecenoyl-coa => 1-octadec-11-enoyl-sn-glycerol 3-phosphate + CoA  (cytoplasm)
   Genes: M970_100210-t41_1-p1

97. Acyl-CoA: diacylglycerol acyltransferase (18:4(5Z,9Z,12Z,15Z)) (ACOADAGAT16018111Z1845Z9Z12Z15Z)
   1,2-Diacyl-sn-glycerol (1-hexadecanoyl,2-(11Z)-octadecenoyl, 16:0/18:1(11Z)) + Coniferonyl-coa => CoA + Triacylglycerol (16:0/18:1(11Z)/18:4(5Z,9Z,12Z,15Z))  (cytoplasm)
   Genes: M970_100200-t41_1-p1

98. Triacylglycerol acylhydrolase (16:0/18:1(11Z)/18:4(5Z,9Z,12Z,15Z)) (TAGAH16018111Z1845Z9Z12Z15Z)
   H2O + Triacylglycerol (16:0/18:1(11Z)/18:4(5Z,9Z,12Z,15Z)) => 1,2-Diacyl-sn-glycerol (1-hexadecanoyl,2-(11Z)-octadecenoyl, 16:0/18:1(11Z)) + Coniferonic acid (18:4(5Z,9Z,12Z,15Z))  (cytoplasm)
   Genes: M970_040230-t41_1-p1

99. Acyl-CoA: diacylglycerol acyltransferase (16:0) (ACOADAGAT16018111Z160)
   1,2-Diacyl-sn-glycerol (1-hexadecanoyl,2-(11Z)-octadecenoyl, 16:0/18:1(11Z)) + Palmitoyl-CoA (n-C16:0CoA) => CoA + Triacylglycerol (16:0/18:1(11Z)/16:0)  (cytoplasm)
   Genes: M970_100200-t41_1-p1

100. Triacylglycerol acylhydrolase (16:0/18:1(11Z)/16:0) (TAGAH16018111Z160)
   H2O + Triacylglycerol (16:0/18:1(11Z)/16:0) => 1,2-Diacyl-sn-glycerol (1-hexadecanoyl,2-(11Z)-octadecenoyl, 16:0/18:1(11Z)) + H+ + Hexadecanoate (n-C16:0)  (cytoplasm)
   Genes: M970_040230-t41_1-p1